Cardiolipin Biosynthesis CL(14:1(9Z)/18:0/18:1(11Z)/22:1(9Z)) (PW011285)

Organism: Saccharomyces cerevisiae S288C
Source: YMDB

Proteins
Probable 1-acyl-sn-glycerol-3-phosphate acyltransferase (SLC1, YDL052C, P33333); Glycerol-3-phosphate O-acyltransferase 1 (GPT1, YBL011W, P32784); Glycerol-3-phosphate O-acyltransferase 2 (GPT2, YKR067W, P36148); Lysophospholipid acyltransferase (ALE1, YOR175C, Q08548); CDP-diacylglycerol--glycerol-3-phosphate 3-phosphatidyltransferase (PGS1, YCL004W, P25578); Phosphatidate cytidylyltransferase (CDS1, YBR029C, P38221); Cardiolipin synthase (CRD1, YDL142C, Q07560); Lipase 5 (TGL5, YOR081C, Q12043); Lipase 4 (TGL4, YKR089C, P36165); Phosphatidylglycerophosphatase GEP4, mitochondrial (GEP4, YHR100C, P38812); Taz1p (N1NWI7); Cld1p (N1P9W4); Mitochondrial distribution and morphology protein 35 (MDM35, YKL053C-A, O60200); Mitochondrial distribution and morphology protein 10 (MDM10, YAL010C, P18409); Maintenance of mitochondrial morphology protein 1 (MMM1, YLL006W, P41800); Mitochondrial distribution and morphology protein 34 (MDM34, YGL219C, P53083); Phosphatidate cytidylyltransferase, mitochondrial (TAM41, YGR046W, P53230); Protein UPS1, mitochondrial (UPS1, YLR193C, Q05776); Lysophosphatidic acid:oleoyl-CoA acyltransferase 1 (LOA1, YPR139C, Q06508); Mitochondrial distribution and morphology protein 12 (MDM12, YOL009C, Q92328)

Metabolites
Coenzyme A; Glycerol 3-phosphate; Pyrophosphate; LPA(16:0/0:0); Cytidine triphosphate; Palmityl-CoA; Dihydroxyacetone phosphate; Cytidine monophosphate; NADPH; NADP; hexadec-2-enoyl-CoA; palmitoyl-CoA; hydron; water; phosphate; PA(16:0/16:1(9Z)); CL(14:1(9Z)/18:0/18:1(11Z)/22:1(9Z)); 1-MLCL(0:0/16:0/16:0/16:0); 2-MLCL(16:0/16:0/16:0/0:0); CDP-DG(14:1(9Z)/18:0); CDP-DG(18:1(11Z)/22:1(9Z)); PA(14:1(9Z)/18:0); PGP(14:1(9Z)/18:0); PG(14:1(9Z)/18:0); Glycerone phosphate

Reactions of these enzymes among the pathway's metabolites
1. PA(14:1(9Z)/18:0) + Hydrogen Ion + Cytidine triphosphate => Pyrophosphate + CDP-DG(14:1(9Z)/18:0); enzyme: Phosphatidate cytidylyltransferase (CDS1), Phosphatidate cytidylyltransferase, mitochondrial (TAM41)
2. CDP-DG(14:1(9Z)/18:0) + Glycerol 3-phosphate => PGP(14:1(9Z)/18:0) + Hydrogen Ion + Cytidine monophosphate; enzyme: CDP-diacylglycerol--glycerol-3-phosphate 3-phosphatidyltransferase (PGS1)
3. PGP(14:1(9Z)/18:0) + Water => Phosphate + PG(14:1(9Z)/18:0); enzyme: Phosphatidylglycerophosphatase GEP4, mitochondrial (GEP4)
4. PG(14:1(9Z)/18:0) + CDP-DG(18:1(11Z)/22:1(9Z)) => Cytidine monophosphate + Hydrogen Ion + CL(14:1(9Z)/18:0/18:1(11Z)/22:1(9Z)); enzyme: Cardiolipin synthase (CRD1)
5. CL(14:1(9Z)/18:0/18:1(11Z)/22:1(9Z)) => 1-MLCL(0:0/16:0/16:0/16:0); enzyme: Cld1p (N1P9W4)
6. 2-MLCL(16:0/16:0/16:0/0:0) => CL(14:1(9Z)/18:0/18:1(11Z)/22:1(9Z)); enzyme: Taz1p (N1NWI7)